A KEGG organism pathway
Organism: Brevibacillus composti (Prokaryotes > Bacteria > Bacilli > Brevibacillus) (part 1 of 7)
Projected from a reference pathway through KEGG orthologs, so not all of it need apply to this organism.

Reaction sequence 1:
1) Acetyl-[acyl-carrier protein] + Malonyl-[acyl-carrier protein] <=> Acetoacetyl-[acp]. Acetyl-[acyl-carrier protein] + Malonyl-[acyl-carrier protein] <=> Acetoacetyl-[acp] + CO2 + Acyl-carrier protein (R04355, EC 2.3.1.179). Catalysed by 3-oxoacyl-[acyl-carrier-protein] synthase II: fabF (JD108_09555).
2) Acetoacetyl-[acp] <=> (3R)-3-Hydroxybutanoyl-[acyl-carrier protein]. (3R)-3-Hydroxybutanoyl-[acyl-carrier protein] + NADP+ <=> Acetoacetyl-[acp] + NADPH + H+ (R04533, EC 1.1.1.100). Catalysed by 3-oxoacyl-[acyl-carrier protein] reductase: fabG (JD108_09545), JD108_10255, JD108_11170, JD108_11345.
3) (3R)-3-Hydroxybutanoyl-[acyl-carrier protein] <=> But-2-enoyl-[acyl-carrier protein]. (3R)-3-Hydroxybutanoyl-[acyl-carrier protein] <=> But-2-enoyl-[acyl-carrier protein] + H2O (R04428, EC 4.2.1.59). Catalysed by 3-hydroxyacyl-[acyl-carrier-protein] dehydratase: fabZ (JD108_20565).
4) But-2-enoyl-[acyl-carrier protein] <=> Butyryl-[acp]. Butyryl-[acp] + NAD+ <=> But-2-enoyl-[acyl-carrier protein] + NADH + H+ (R04429, EC 1.3.1.9). Catalysed by enoyl-[acyl-carrier protein] reductase I: fabI (JD108_07260). Alternatively: Butyryl-[acp] + NADP+ <=> But-2-enoyl-[acyl-carrier protein] + NADPH + H+ (R04430, EC 1.3.1.10, 1.3.1.104). Catalysed by enoyl-[acyl-carrier protein] reductase I: fabI; enoyl-[acyl-carrier protein] reductase III: fabL (JD108_18300).
5) Butyryl-[acp] + Malonyl-[acyl-carrier protein] <=> 3-Oxohexanoyl-[acp]. Butyryl-[acp] + Malonyl-[acyl-carrier protein] <=> 3-Oxohexanoyl-[acp] + CO2 + Acyl-carrier protein (R04952, EC 2.3.1.179). Catalysed by 3-oxoacyl-[acyl-carrier-protein] synthase II: fabF.
6) 3-Oxohexanoyl-[acp] <=> (3R)-3-Hydroxyhexanoyl-[acyl-carrier protein]. (3R)-3-Hydroxyhexanoyl-[acyl-carrier protein] + NADP+ <=> 3-Oxohexanoyl-[acp] + NADPH + H+ (R04953, EC 1.1.1.100). Catalysed by 3-oxoacyl-[acyl-carrier protein] reductase: fabG, JD108_10255, JD108_11170, JD108_11345.
7) (3R)-3-Hydroxyhexanoyl-[acyl-carrier protein] <=> trans-Hex-2-enoyl-[acp]. (3R)-3-Hydroxyhexanoyl-[acyl-carrier protein] <=> trans-Hex-2-enoyl-[acp] + H2O (R04954, EC 4.2.1.59). Catalysed by 3-hydroxyacyl-[acyl-carrier-protein] dehydratase: fabZ.
8) trans-Hex-2-enoyl-[acp] <=> Hexanoyl-[acp]. Hexanoyl-[acp] + NAD+ <=> trans-Hex-2-enoyl-[acp] + NADH + H+ (R04955, EC 1.3.1.9). Catalysed by enoyl-[acyl-carrier protein] reductase I: fabI. Alternatively: Hexanoyl-[acp] + NADP+ <=> trans-Hex-2-enoyl-[acp] + NADPH + H+ (R04956, EC 1.3.1.10, 1.3.1.104). Catalysed by enoyl-[acyl-carrier protein] reductase I: fabI; enoyl-[acyl-carrier protein] reductase III: fabL.
9) Hexanoyl-[acp] + Malonyl-[acyl-carrier protein] <=> 3-Oxooctanoyl-[acp]. Hexanoyl-[acp] + Malonyl-[acyl-carrier protein] <=> 3-Oxooctanoyl-[acp] + CO2 + Acyl-carrier protein (R04957, EC 2.3.1.179). Catalysed by 3-oxoacyl-[acyl-carrier-protein] synthase II: fabF.
10) 3-Oxooctanoyl-[acp] <=> (3R)-3-Hydroxyoctanoyl-[acyl-carrier protein]. (3R)-3-Hydroxyoctanoyl-[acyl-carrier protein] + NADP+ <=> 3-Oxooctanoyl-[acp] + NADPH + H+ (R04536, EC 1.1.1.100). Catalysed by 3-oxoacyl-[acyl-carrier protein] reductase: fabG, JD108_10255, JD108_11170, JD108_11345.
11) (3R)-3-Hydroxyoctanoyl-[acyl-carrier protein] <=> trans-Oct-2-enoyl-[acp]. (3R)-3-Hydroxyoctanoyl-[acyl-carrier protein] <=> trans-Oct-2-enoyl-[acp] + H2O (R04537, EC 4.2.1.59). Catalysed by 3-hydroxyacyl-[acyl-carrier-protein] dehydratase: fabZ.
12) trans-Oct-2-enoyl-[acp] <=> Octanoyl-[acp]. Octanoyl-[acp] + NAD+ <=> trans-Oct-2-enoyl-[acp] + NADH + H+ (R04958, EC 1.3.1.9). Catalysed by enoyl-[acyl-carrier protein] reductase I: fabI. Alternatively: Octanoyl-[acp] + NADP+ <=> trans-Oct-2-enoyl-[acp] + NADPH + H+ (R04959, EC 1.3.1.10, 1.3.1.104). Catalysed by enoyl-[acyl-carrier protein] reductase I: fabI; enoyl-[acyl-carrier protein] reductase III: fabL.
13) Octanoyl-[acp] + Malonyl-[acyl-carrier protein] <=> 3-Oxodecanoyl-[acp]. Octanoyl-[acp] + Malonyl-[acyl-carrier protein] <=> 3-Oxodecanoyl-[acp] + CO2 + Acyl-carrier protein (R04960, EC 2.3.1.179). Catalysed by 3-oxoacyl-[acyl-carrier-protein] synthase II: fabF.
14) 3-Oxodecanoyl-[acp] <=> (3R)-3-Hydroxydecanoyl-[acyl-carrier protein]. (3R)-3-Hydroxydecanoyl-[acyl-carrier protein] + NADP+ <=> 3-Oxodecanoyl-[acp] + NADPH (R04534, EC 1.1.1.100). Catalysed by 3-oxoacyl-[acyl-carrier protein] reductase: fabG, JD108_10255, JD108_11170, JD108_11345.
15) (3R)-3-Hydroxydecanoyl-[acyl-carrier protein] <=> trans-Dec-2-enoyl-[acp]. (3R)-3-Hydroxydecanoyl-[acyl-carrier protein] <=> trans-Dec-2-enoyl-[acp] + H2O (R04535, EC 4.2.1.59). Catalysed by 3-hydroxyacyl-[acyl-carrier-protein] dehydratase: fabZ.
16) trans-Dec-2-enoyl-[acp] <=> Decanoyl-[acp]. Decanoyl-[acp] + NAD+ <=> trans-Dec-2-enoyl-[acp] + NADH + H+ (R04961, EC 1.3.1.9). Catalysed by enoyl-[acyl-carrier protein] reductase I: fabI. Alternatively: Decanoyl-[acp] + NADP+ <=> trans-Dec-2-enoyl-[acp] + NADPH + H+ (R04962, EC 1.3.1.10, 1.3.1.104). Catalysed by enoyl-[acyl-carrier protein] reductase I: fabI; enoyl-[acyl-carrier protein] reductase III: fabL.
17) Decanoyl-[acp] + Malonyl-[acyl-carrier protein] <=> 3-Oxododecanoyl-[acp]. Decanoyl-[acp] + Malonyl-[acyl-carrier protein] <=> 3-Oxododecanoyl-[acp] + CO2 + Acyl-carrier protein (R04963, EC 2.3.1.179). Catalysed by 3-oxoacyl-[acyl-carrier-protein] synthase II: fabF.
18) 3-Oxododecanoyl-[acp] <=> (3R)-3-Hydroxydodecanoyl-[acyl-carrier protein]. (3R)-3-Hydroxydodecanoyl-[acyl-carrier protein] + NADP+ <=> 3-Oxododecanoyl-[acp] + NADPH + H+ (R04964, EC 1.1.1.100). Catalysed by 3-oxoacyl-[acyl-carrier protein] reductase: fabG, JD108_10255, JD108_11170, JD108_11345.
19) (3R)-3-Hydroxydodecanoyl-[acyl-carrier protein] <=> trans-Dodec-2-enoyl-[acp]. (3R)-3-Hydroxydodecanoyl-[acyl-carrier protein] <=> trans-Dodec-2-enoyl-[acp] + H2O (R04965, EC 4.2.1.59). Catalysed by 3-hydroxyacyl-[acyl-carrier-protein] dehydratase: fabZ.
20) trans-Dodec-2-enoyl-[acp] <=> Dodecanoyl-[acyl-carrier protein]. Dodecanoyl-[acyl-carrier protein] + NAD+ <=> trans-Dodec-2-enoyl-[acp] + NADH + H+ (R04724, EC 1.3.1.9). Catalysed by enoyl-[acyl-carrier protein] reductase I: fabI. Alternatively: Dodecanoyl-[acyl-carrier protein] + NADP+ <=> trans-Dodec-2-enoyl-[acp] + NADPH + H+ (R04725, EC 1.3.1.10, 1.3.1.104). Catalysed by enoyl-[acyl-carrier protein] reductase I: fabI; enoyl-[acyl-carrier protein] reductase III: fabL.
21) Dodecanoyl-[acyl-carrier protein] + Malonyl-[acyl-carrier protein] <=> 3-Oxotetradecanoyl-[acp]. Dodecanoyl-[acyl-carrier protein] + Malonyl-[acyl-carrier protein] <=> 3-Oxotetradecanoyl-[acp] + CO2 + Acyl-carrier protein (R04726, EC 2.3.1.179). Catalysed by 3-oxoacyl-[acyl-carrier-protein] synthase II: fabF.
22) 3-Oxotetradecanoyl-[acp] <=> (3R)-3-Hydroxytetradecanoyl-[acyl-carrier protein]. (3R)-3-Hydroxytetradecanoyl-[acyl-carrier protein] + NADP+ <=> 3-Oxotetradecanoyl-[acp] + NADPH + H+ (R04566, EC 1.1.1.100). Catalysed by 3-oxoacyl-[acyl-carrier protein] reductase: fabG, JD108_10255, JD108_11170, JD108_11345.
23) (3R)-3-Hydroxytetradecanoyl-[acyl-carrier protein] <=> trans-Tetradec-2-enoyl-[acp]. (3R)-3-Hydroxytetradecanoyl-[acyl-carrier protein] <=> trans-Tetradec-2-enoyl-[acp] + H2O (R04568, EC 4.2.1.59). Catalysed by 3-hydroxyacyl-[acyl-carrier-protein] dehydratase: fabZ.
24) trans-Tetradec-2-enoyl-[acp] <=> Tetradecanoyl-[acp]. Tetradecanoyl-[acp] + NAD+ <=> trans-Tetradec-2-enoyl-[acp] + NADH + H+ (R04966, EC 1.3.1.9). Catalysed by enoyl-[acyl-carrier protein] reductase I: fabI. Alternatively: Tetradecanoyl-[acp] + NADP+ <=> trans-Tetradec-2-enoyl-[acp] + NADPH + H+ (R04967, EC 1.3.1.10, 1.3.1.104). Catalysed by enoyl-[acyl-carrier protein] reductase I: fabI; enoyl-[acyl-carrier protein] reductase III: fabL.
25) Tetradecanoyl-[acp] + Malonyl-[acyl-carrier protein] <=> 3-Oxohexadecanoyl-[acp]. Tetradecanoyl-[acp] + Malonyl-[acyl-carrier protein] <=> 3-Oxohexadecanoyl-[acp] + CO2 + Acyl-carrier protein (R04968, EC 2.3.1.179). Catalysed by 3-oxoacyl-[acyl-carrier-protein] synthase II: fabF.
26) 3-Oxohexadecanoyl-[acp] <=> (3R)-3-Hydroxypalmitoyl-[acyl-carrier protein]. (3R)-3-Hydroxypalmitoyl-[acyl-carrier protein] + NADP+ <=> 3-Oxohexadecanoyl-[acp] + NADPH + H+ (R04543, EC 1.1.1.100). Catalysed by 3-oxoacyl-[acyl-carrier protein] reductase: fabG, JD108_10255, JD108_11170, JD108_11345.
27) (3R)-3-Hydroxypalmitoyl-[acyl-carrier protein] <=> trans-Hexadec-2-enoyl-[acp]. (3R)-3-Hydroxypalmitoyl-[acyl-carrier protein] <=> trans-Hexadec-2-enoyl-[acp] + H2O (R04544, EC 4.2.1.59). Catalysed by 3-hydroxyacyl-[acyl-carrier-protein] dehydratase: fabZ.
28) trans-Hexadec-2-enoyl-[acp] <=> Hexadecanoyl-[acp]. Hexadecanoyl-[acp] + NAD+ <=> trans-Hexadec-2-enoyl-[acp] + NADH + H+ (R04969, EC 1.3.1.9). Catalysed by enoyl-[acyl-carrier protein] reductase I: fabI. Alternatively: Hexadecanoyl-[acp] + NADP+ <=> trans-Hexadec-2-enoyl-[acp] + NADPH + H+ (R04970, EC 1.3.1.10, 1.3.1.104). Catalysed by enoyl-[acyl-carrier protein] reductase I: fabI; enoyl-[acyl-carrier protein] reductase III: fabL.

Reaction sequence 2 (genes listed for only part of it):
1) Acetyl-CoA + Oxaloacetate <=> Citrate. Citrate + CoA <=> Acetyl-CoA + H2O + Oxaloacetate (R00351, EC 2.3.3.1, 2.3.3.5). Catalysed by citrate synthase: JD108_02200, citZ (JD108_16805).
2) Citrate <=> Isocitrate. Citrate <=> cis-Aconitate + H2O (R01325, EC 4.2.1.3). Catalysed by aconitate hydratase: acnA (JD108_00275), acnA (JD108_06415). Then: Isocitrate <=> cis-Aconitate + H2O (R01900, EC 4.2.1.3). Catalysed by aconitate hydratase: acnA. Alternatively: Citrate <=> Isocitrate (R01324, EC 4.2.1.3). Catalysed by aconitate hydratase: acnA.
3) Isocitrate <=> 2-Oxoglutarate. Isocitrate + NADP+ <=> Oxalosuccinate + NADPH + H+ (R01899, EC 1.1.1.42). Catalysed by isocitrate dehydrogenase: icd (JD108_16800). Then: Oxalosuccinate <=> 2-Oxoglutarate + CO2 (R00268, EC 1.1.1.42). Catalysed by isocitrate dehydrogenase: icd. Alternatively: Isocitrate + NADP+ <=> 2-Oxoglutarate + CO2 + NADPH + H+ (R00267, EC 1.1.1.42). Catalysed by isocitrate dehydrogenase: icd.
4) 2-Oxoglutarate + Enzyme N6-(lipoyl)lysine => [Dihydrolipoyllysine-residue succinyltransferase] S-succinyldihydrolipoyllysine. Reaction R00621 then R03316 or R01700. No gene is listed for this step.
5) [Dihydrolipoyllysine-residue succinyltransferase] S-succinyldihydrolipoyllysine => Succinyl-CoA + Enzyme N6-(dihydrolipoyl)lysine. Reaction R02570. No gene is listed for this step.
6) Enzyme N6-(dihydrolipoyl)lysine <=> Enzyme N6-(lipoyl)lysine. Enzyme N6-(dihydrolipoyl)lysine + NAD+ <=> Enzyme N6-(lipoyl)lysine + NADH + H+ (R07618, EC 1.8.1.4). Catalysed by dihydrolipoyl dehydrogenase: lpdA (JD108_10560), lpdA (JD108_13015).
- Alternative to steps 4-5: 2-Oxoglutarate <=> Succinyl-CoA. 2 Reduced ferredoxin + Succinyl-CoA + CO2 + 2 H+ <=> 2 Oxidized ferredoxin + 2-Oxoglutarate + CoA (R01197, EC 1.2.7.11, 1.2.7.3). Catalysed by 2-oxoglutarate/2-oxoacid ferredoxin oxidoreductase subunit alpha: JD108_10325; 2-oxoglutarate/2-oxoacid ferredoxin oxidoreductase subunit beta: JD108_10330.
7) Succinyl-CoA <=> Succinate. ATP + Succinate + CoA <=> ADP + Orthophosphate + Succinyl-CoA (R00405, EC 6.2.1.5). Catalysed by succinyl-CoA synthetase alpha subunit: sucD (JD108_09765), JD108_17215; succinyl-CoA synthetase beta subunit: sucC (JD108_09760), JD108_17220. Alternatively: Succinyl-CoA + Acetate <=> Acetyl-CoA + Succinate (R10343, EC 2.8.3.18). Catalysed by succinyl-CoA:acetate CoA-transferase: JD108_01985.
8) Succinate <=> Fumarate. Quinone + Succinate <=> Hydroquinone + Fumarate (R02164, EC 1.3.5.1). Catalysed by succinate dehydrogenase flavoprotein subunit: sdhA (JD108_16000), sdhA (JD108_17200); succinate dehydrogenase iron-sulfur subunit: sdhB (JD108_15995), sdhB (JD108_17195); succinate dehydrogenase cytochrome b subunit: JD108_16005, JD108_17205.
9) Fumarate <=> (S)-Malate. (S)-Malate <=> Fumarate + H2O (R01082, EC 4.2.1.2). Catalysed by fumarate hydratase, class I: JD108_13770; fumarate hydratase subunit alpha: JD108_17190; fumarate hydratase subunit beta: JD108_17185; fumarate hydratase, class II: JD108_17105.
10) (S)-Malate <=> Oxaloacetate. (S)-Malate + NAD+ <=> Oxaloacetate + NADH + H+ (R00342, EC 1.1.1.37). Catalysed by malate dehydrogenase: mdh (JD108_16795). Alternatively: (S)-Malate + Quinone <=> Oxaloacetate + Hydroquinone (R00361, EC 1.1.5.4). Catalysed by malate dehydrogenase (quinone): JD108_10735.

Reaction sequence 3:
1) Pyruvate <=> (S)-2-Acetolactate. (S)-2-Acetolactate + CO2 <=> 2 Pyruvate (R00226, EC 2.2.1.6). Catalysed by acetolactate synthase I/II/III large subunit: ilvB (JD108_16315), ilvB (JD108_19420); acetolactate synthase I/III small subunit: ilvN (JD108_16310), ilvN (JD108_19415).
2) (S)-2-Acetolactate <=> 3-Hydroxy-3-methyl-2-oxobutanoic acid (R05071, EC 1.1.1.86). Catalysed by ketol-acid reductoisomerase: ilvC (JD108_16305), JD108_19410.
3) 3-Hydroxy-3-methyl-2-oxobutanoic acid => (R)-2,3-Dihydroxy-3-methylbutanoate. (R)-2,3-Dihydroxy-3-methylbutanoate + NADP+ <=> 3-Hydroxy-3-methyl-2-oxobutanoic acid + NADPH + H+ (R04440, EC 1.1.1.86). Catalysed by ketol-acid reductoisomerase: ilvC, JD108_19410.
- Alternative to steps 2-3: (S)-2-Acetolactate => (R)-2,3-Dihydroxy-3-methylbutanoate. (R)-2,3-Dihydroxy-3-methylbutanoate + NADP+ <=> (S)-2-Acetolactate + NADPH + H+ (R04439, EC 1.1.1.86). Catalysed by ketol-acid reductoisomerase: ilvC, JD108_19410.
4) (R)-2,3-Dihydroxy-3-methylbutanoate <=> 3-Methyl-2-oxobutanoic acid. (R)-2,3-Dihydroxy-3-methylbutanoate <=> 3-Methyl-2-oxobutanoic acid + H2O (R04441, EC 4.2.1.9). Catalysed by dihydroxy-acid dehydratase: ilvD (JD108_06230).
5) 3-Methyl-2-oxobutanoic acid <=> L-Valine. L-Valine + 2-Oxoglutarate <=> 3-Methyl-2-oxobutanoic acid + L-Glutamate (R01214, EC 2.6.1.42). Catalysed by branched-chain amino acid aminotransferase: JD108_16745.
6) New starting compound: 2-Oxobutanoate <=> (S)-2-Aceto-2-hydroxybutanoate. Pyruvate + 2-Oxobutanoate <=> (S)-2-Aceto-2-hydroxybutanoate + CO2 (R08648, EC 2.2.1.6). Catalysed by acetolactate synthase I/II/III large subunit: ilvB; acetolactate synthase I/III small subunit: ilvN.
7) (S)-2-Aceto-2-hydroxybutanoate <=> (R)-3-Hydroxy-3-methyl-2-oxopentanoate (R05069, EC 1.1.1.86). Catalysed by ketol-acid reductoisomerase: ilvC, JD108_19410.
8) (R)-3-Hydroxy-3-methyl-2-oxopentanoate => (R)-2,3-Dihydroxy-3-methylpentanoate. (R)-2,3-Dihydroxy-3-methylpentanoate + NADP+ <=> (R)-3-Hydroxy-3-methyl-2-oxopentanoate + NADPH + H+ (R05068, EC 1.1.1.86). Catalysed by ketol-acid reductoisomerase: ilvC, JD108_19410.
9) (R)-2,3-Dihydroxy-3-methylpentanoate <=> (S)-3-Methyl-2-oxopentanoic acid. (R)-2,3-Dihydroxy-3-methylpentanoate <=> (S)-3-Methyl-2-oxopentanoic acid + H2O (R05070, EC 4.2.1.9). Catalysed by dihydroxy-acid dehydratase: ilvD.
10) (S)-3-Methyl-2-oxopentanoic acid <=> L-Isoleucine. L-Isoleucine + 2-Oxoglutarate <=> (S)-3-Methyl-2-oxopentanoic acid + L-Glutamate (R02199, EC 2.6.1.42). Catalysed by branched-chain amino acid aminotransferase: JD108_16745.

Reaction sequence 4:
1) 5-Phospho-alpha-D-ribose 1-diphosphate + L-Glutamine <=> 5-Phosphoribosylamine. 5-Phosphoribosylamine + Diphosphate + L-Glutamate <=> L-Glutamine + 5-Phospho-alpha-D-ribose 1-diphosphate + H2O (R01072, EC 2.4.2.14). Catalysed by amidophosphoribosyltransferase: JD108_02955.
2) 5-Phosphoribosylamine <=> 5'-Phosphoribosylglycinamide. ATP + 5-Phosphoribosylamine + Glycine <=> ADP + Orthophosphate + 5'-Phosphoribosylglycinamide (R04144, EC 6.3.4.13). Catalysed by phosphoribosylamine---glycine ligase: purD (JD108_02985).
3) 5'-Phosphoribosylglycinamide <=> 5'-Phosphoribosyl-N-formylglycinamide. 10-Formyltetrahydrofolate + 5'-Phosphoribosylglycinamide <=> Tetrahydrofolate + 5'-Phosphoribosyl-N-formylglycinamide (R04325, EC 2.1.2.2). Catalysed by phosphoribosylglycinamide formyltransferase 1: purN (JD108_02965).
4) 5'-Phosphoribosyl-N-formylglycinamide <=> 2-(Formamido)-N1-(5'-phosphoribosyl)acetamidine. ATP + 5'-Phosphoribosyl-N-formylglycinamide + L-Glutamine + H2O <=> ADP + Orthophosphate + 2-(Formamido)-N1-(5'-phosphoribosyl)acetamidine + L-Glutamate (R04463, EC 6.3.5.3). Catalysed by phosphoribosylformylglycinamidine synthase subunit PurS: purS (JD108_02940); phosphoribosylformylglycinamidine synthase subunit PurQ / glutaminase: purQ (JD108_02945); phosphoribosylformylglycinamidine synthase subunit PurL: purL (JD108_02950).
5) 2-(Formamido)-N1-(5'-phosphoribosyl)acetamidine <=> Aminoimidazole ribotide. ATP + 2-(Formamido)-N1-(5'-phosphoribosyl)acetamidine <=> ADP + Orthophosphate + Aminoimidazole ribotide (R04208, EC 6.3.3.1). Catalysed by phosphoribosylformylglycinamidine cyclo-ligase: JD108_02960.
6) Aminoimidazole ribotide <=> 5-Carboxyamino-1-(5-phospho-D-ribosyl)imidazole. ATP + Aminoimidazole ribotide + HCO3- <=> ADP + Orthophosphate + 5-Carboxyamino-1-(5-phospho-D-ribosyl)imidazole (R07404, EC 6.3.4.18). Catalysed by 5-(carboxyamino)imidazole ribonucleotide synthase: purK (JD108_02855).
7) 5-Carboxyamino-1-(5-phospho-D-ribosyl)imidazole <=> 1-(5-Phospho-D-ribosyl)-5-amino-4-imidazolecarboxylate (R07405, EC 5.4.99.18). Catalysed by 5-(carboxyamino)imidazole ribonucleotide mutase: purE (JD108_02850).
8) 1-(5-Phospho-D-ribosyl)-5-amino-4-imidazolecarboxylate <=> 1-(5'-Phosphoribosyl)-5-amino-4-(N-succinocarboxamide)-imidazole. ATP + 1-(5-Phospho-D-ribosyl)-5-amino-4-imidazolecarboxylate + L-Aspartate <=> ADP + Orthophosphate + 1-(5'-Phosphoribosyl)-5-amino-4-(N-succinocarboxamide)-imidazole (R04591, EC 6.3.2.6). Catalysed by phosphoribosylaminoimidazole-succinocarboxamide synthase: JD108_02935.
9) 1-(5'-Phosphoribosyl)-5-amino-4-(N-succinocarboxamide)-imidazole <=> 1-(5'-Phosphoribosyl)-5-amino-4-imidazolecarboxamide. 1-(5'-Phosphoribosyl)-5-amino-4-(N-succinocarboxamide)-imidazole <=> Fumarate + 1-(5'-Phosphoribosyl)-5-amino-4-imidazolecarboxamide (R04559, EC 4.3.2.2). Catalysed by adenylosuccinate lyase: purB (JD108_02860).
10) 1-(5'-Phosphoribosyl)-5-amino-4-imidazolecarboxamide <=> 1-(5'-Phosphoribosyl)-5-formamido-4-imidazolecarboxamide. 10-Formyltetrahydrofolate + 1-(5'-Phosphoribosyl)-5-amino-4-imidazolecarboxamide <=> Tetrahydrofolate + 1-(5'-Phosphoribosyl)-5-formamido-4-imidazolecarboxamide (R04560, EC 2.1.2.3). Catalysed by phosphoribosylaminoimidazolecarboxamide formyltransferase / IMP cyclohydrolase: purH (JD108_02980).
11) 1-(5'-Phosphoribosyl)-5-formamido-4-imidazolecarboxamide <=> IMP. IMP + H2O <=> 1-(5'-Phosphoribosyl)-5-formamido-4-imidazolecarboxamide (R01127, EC 3.5.4.10). Catalysed by phosphoribosylaminoimidazolecarboxamide formyltransferase / IMP cyclohydrolase: purH.

Reaction sequence 5:
1) L-Methionine <=> S-Adenosyl-L-methionine. Orthophosphate + Diphosphate + S-Adenosyl-L-methionine <=> ATP + L-Methionine + H2O (R00177, EC 2.5.1.6). Catalysed by S-adenosylmethionine synthetase: JD108_20175.
2) S-Adenosyl-L-methionine <=> S-Adenosylmethioninamine. S-Adenosyl-L-methionine + H+ <=> S-Adenosylmethioninamine + CO2 (R00178, EC 4.1.1.50). Catalysed by S-adenosylmethionine decarboxylase: speD (JD108_03840), JD108_08280.
3) S-Adenosylmethioninamine <=> 5'-Methylthioadenosine. S-Adenosylmethioninamine + Putrescine <=> 5'-Methylthioadenosine + Spermidine (R01920, EC 2.5.1.16). Catalysed by spermidine synthase: speE (JD108_05880), speE (JD108_20960).
4) 5'-Methylthioadenosine <=> 5-Methylthio-D-ribose. 5'-Methylthioadenosine + H2O <=> Adenine + 5-Methylthio-D-ribose (R01401, EC 3.2.2.9). Catalysed by adenosylhomocysteine nucleosidase: JD108_01155, JD108_06535.
5) 5-Methylthio-D-ribose <=> S-Methyl-5-thio-D-ribose 1-phosphate. ATP + 5-Methylthio-D-ribose <=> ADP + S-Methyl-5-thio-D-ribose 1-phosphate (R04143, EC 2.7.1.100). Catalysed by 5-methylthioribose kinase: JD108_04275.
- Alternative to steps 4-5: 5'-Methylthioadenosine <=> S-Methyl-5-thio-D-ribose 1-phosphate. 5'-Methylthioadenosine + Orthophosphate <=> Adenine + S-Methyl-5-thio-D-ribose 1-phosphate (R01402, EC 2.4.2.28). Catalysed by purine-nucleoside/S-methyl-5'-thioadenosine phosphorylase / adenosine deaminase: pgeF (JD108_08615).
6) S-Methyl-5-thio-D-ribose 1-phosphate <=> S-Methyl-5-thio-D-ribulose 1-phosphate (R04420, EC 5.3.1.23). Catalysed by methylthioribose-1-phosphate isomerase: mtnA (JD108_04280).
7) S-Methyl-5-thio-D-ribulose 1-phosphate <=> 2,3-Diketo-5-methylthiopentyl-1-phosphate. S-Methyl-5-thio-D-ribulose 1-phosphate <=> 2,3-Diketo-5-methylthiopentyl-1-phosphate + H2O (R07392, EC 4.2.1.109). Catalysed by methylthioribulose-1-phosphate dehydratase: JD108_04260.
8) 2,3-Diketo-5-methylthiopentyl-1-phosphate <=> 2-Hydroxy-3-keto-5-methylthiopentenyl-1-phosphate (R07393, EC 5.3.2.5). Catalysed by 2,3-diketo-5-methylthiopentyl-1-phosphate enolase: JD108_04270.
9) 2-Hydroxy-3-keto-5-methylthiopentenyl-1-phosphate <=> 1,2-Dihydroxy-5-(methylthio)pent-1-en-3-one. 2-Hydroxy-3-keto-5-methylthiopentenyl-1-phosphate + H2O <=> 1,2-Dihydroxy-5-(methylthio)pent-1-en-3-one + Orthophosphate (R07394, EC 3.1.3.87). Catalysed by 2-hydroxy-3-keto-5-methylthiopentenyl-1-phosphate phosphatase: JD108_04265.
10) 1,2-Dihydroxy-5-(methylthio)pent-1-en-3-one <=> 4-Methylthio-2-oxobutanoic acid. 1,2-Dihydroxy-5-(methylthio)pent-1-en-3-one + Oxygen <=> 4-Methylthio-2-oxobutanoic acid + Formate (R07364, EC 1.13.11.54). Catalysed by 1,2-dihydroxy-3-keto-5-methylthiopentene dioxygenase: JD108_04255.
11) 4-Methylthio-2-oxobutanoic acid => L-Methionine. L-Glutamine + 4-Methylthio-2-oxobutanoic acid <=> 2-Oxoglutaramate + L-Methionine (R12507, EC 2.6.1.117). Catalysed by L-glutamine---4-(methylsulfanyl)-2-oxobutanoate aminotransferase: JD108_06440.

Reaction sequence 6:
1) alpha-D-Glucose <=> alpha-D-Glucose 6-phosphate. ATP + alpha-D-Glucose <=> ADP + alpha-D-Glucose 6-phosphate (R01786, EC 2.7.1.2). Catalysed by glucokinase: JD108_03230.
2) alpha-D-Glucose 6-phosphate <=> D-Fructose 6-phosphate (R13199, EC 5.3.1.9). Catalysed by glucose-6-phosphate isomerase: JD108_18775.
3) D-Fructose 6-phosphate <=> D-Fructose 1,6-bisphosphate. ATP + D-Fructose 6-phosphate <=> ADP + D-Fructose 1,6-bisphosphate (R00756, EC 2.7.1.11). Catalysed by 6-phosphofructokinase 1: pfkA (JD108_16835).
4) D-Fructose 1,6-bisphosphate <=> Glycerone phosphate + D-Glyceraldehyde 3-phosphate (R01068, EC 4.1.2.13). Catalysed by fructose-bisphosphate aldolase, class II: fba (JD108_20865).
5) Glycerone phosphate <=> D-Glyceraldehyde 3-phosphate. D-Glyceraldehyde 3-phosphate <=> Glycerone phosphate (R01015, EC 5.3.1.1). Catalysed by triosephosphate isomerase (TIM): JD108_19580.
6) D-Glyceraldehyde 3-phosphate <=> 3-Phospho-D-glyceroyl phosphate. D-Glyceraldehyde 3-phosphate + Orthophosphate + NAD+ <=> 3-Phospho-D-glyceroyl phosphate + NADH + H+ (R01061, EC 1.2.1.12, 1.2.1.59). Catalysed by glyceraldehyde 3-phosphate dehydrogenase (phosphorylating): gap (JD108_19590); glyceraldehyde-3-phosphate dehydrogenase (NAD(P)+) (phosphorylating): JD108_16710. Alternatively: D-Glyceraldehyde 3-phosphate + Orthophosphate + NADP+ <=> 3-Phospho-D-glyceroyl phosphate + NADPH + H+ (R01063, EC 1.2.1.59). Catalysed by glyceraldehyde-3-phosphate dehydrogenase (NAD(P)+) (phosphorylating): JD108_16710.
7) 3-Phospho-D-glyceroyl phosphate <=> 3-Phospho-D-glycerate. ATP + 3-Phospho-D-glycerate <=> ADP + 3-Phospho-D-glyceroyl phosphate (R01512, EC 2.7.2.3). Catalysed by phosphoglycerate kinase: JD108_19585.
8) 3-Phospho-D-glycerate <=> 2-Phospho-D-glycerate. 2-Phospho-D-glycerate <=> 3-Phospho-D-glycerate (R01518, EC 5.4.2.12). Catalysed by 2,3-bisphosphoglycerate-independent phosphoglycerate mutase: JD108_19575.
9) 2-Phospho-D-glycerate <=> Phosphoenolpyruvate. 2-Phospho-D-glycerate <=> Phosphoenolpyruvate + H2O (R00658, EC 4.2.1.11). Catalysed by enolase 1/2/3: eno (JD108_19570).
10) Phosphoenolpyruvate <=> Pyruvate. ATP + Pyruvate <=> ADP + Phosphoenolpyruvate (R00200, EC 2.7.1.40). Catalysed by pyruvate kinase: pyk (JD108_16830).

Reaction sequence 7:
1) Oxaloacetate <=> Phosphoenolpyruvate. ATP + Oxaloacetate <=> ADP + Phosphoenolpyruvate + CO2 (R00341, EC 4.1.1.49). Catalysed by phosphoenolpyruvate carboxykinase (ATP): pckA (JD108_04390).
2) Phosphoenolpyruvate <=> 2-Phospho-D-glycerate. Reaction R00658 (eno), as in step 9 of reaction sequence 6.
3) 2-Phospho-D-glycerate <=> 3-Phospho-D-glycerate. Reaction R01518 (JD108_19575), as in step 8 of reaction sequence 6.
4) 3-Phospho-D-glycerate <=> 3-Phospho-D-glyceroyl phosphate. Reaction R01512 (JD108_19585), as in step 7 of reaction sequence 6.
5) 3-Phospho-D-glyceroyl phosphate <=> D-Glyceraldehyde 3-phosphate. Reaction R01061 (gap, JD108_16710), as in step 6 of reaction sequence 6. Alternatively: Reaction R01063 (JD108_16710), as in step 6 of reaction sequence 6.
6) D-Glyceraldehyde 3-phosphate <=> Glycerone phosphate. Reaction R01015 (JD108_19580), as in step 5 of reaction sequence 6.
7) Glycerone phosphate + D-Glyceraldehyde 3-phosphate <=> D-Fructose 1,6-bisphosphate. Reaction R01068 (fba), as in step 4 of reaction sequence 6.
8) D-Fructose 1,6-bisphosphate <=> D-Fructose 6-phosphate. D-Fructose 1,6-bisphosphate + H2O <=> D-Fructose 6-phosphate + Orthophosphate (R00762, EC 3.1.3.11). Catalysed by fructose-1,6-bisphosphatase II: glpX (JD108_04965), glpX (JD108_20850).

Reaction sequence 8:
1) D-Glyceraldehyde 3-phosphate + Pyruvate <=> 1-Deoxy-D-xylulose 5-phosphate. Pyruvate + D-Glyceraldehyde 3-phosphate <=> 1-Deoxy-D-xylulose 5-phosphate + CO2 (R05636, EC 2.2.1.7). Catalysed by 1-deoxy-D-xylulose-5-phosphate synthase: JD108_13145.
2) 1-Deoxy-D-xylulose 5-phosphate <=> 2-C-Methyl-D-erythritol 4-phosphate. 2-C-Methyl-D-erythritol 4-phosphate + NADP+ <=> 1-Deoxy-D-xylulose 5-phosphate + NADPH + H+ (R05688, EC 1.1.1.267). Catalysed by 1-deoxy-D-xylulose-5-phosphate reductoisomerase: JD108_10015.
3) 2-C-Methyl-D-erythritol 4-phosphate <=> 4-(Cytidine 5'-diphospho)-2-C-methyl-D-erythritol. 2-C-Methyl-D-erythritol 4-phosphate + CTP <=> 4-(Cytidine 5'-diphospho)-2-C-methyl-D-erythritol + Diphosphate (R05633, EC 2.7.7.60). Catalysed by 2-C-methyl-D-erythritol 4-phosphate cytidylyltransferase: ispD (JD108_01205).
4) 4-(Cytidine 5'-diphospho)-2-C-methyl-D-erythritol <=> 2-Phospho-4-(cytidine 5'-diphospho)-2-C-methyl-D-erythritol. 4-(Cytidine 5'-diphospho)-2-C-methyl-D-erythritol + ATP <=> 2-Phospho-4-(cytidine 5'-diphospho)-2-C-methyl-D-erythritol + ADP (R05634, EC 2.7.1.148). Catalysed by 4-diphosphocytidyl-2-C-methyl-D-erythritol kinase: JD108_00640.
5) 2-Phospho-4-(cytidine 5'-diphospho)-2-C-methyl-D-erythritol <=> 2-C-Methyl-D-erythritol 2,4-cyclodiphosphate. 2-Phospho-4-(cytidine 5'-diphospho)-2-C-methyl-D-erythritol <=> 2-C-Methyl-D-erythritol 2,4-cyclodiphosphate + CMP (R05637, EC 4.6.1.12). Catalysed by 2-C-methyl-D-erythritol 2,4-cyclodiphosphate synthase: JD108_01210.
6) 2-C-Methyl-D-erythritol 2,4-cyclodiphosphate <=> 1-Hydroxy-2-methyl-2-butenyl 4-diphosphate. 2-C-Methyl-D-erythritol 2,4-cyclodiphosphate + 2 Reduced ferredoxin <=> 1-Hydroxy-2-methyl-2-butenyl 4-diphosphate + H2O + 2 Oxidized ferredoxin (R08689, EC 1.17.7.1). Catalysed by (E)-4-hydroxy-3-methylbut-2-enyl-diphosphate synthase: ispG (JD108_10025). Alternatively: 1-Hydroxy-2-methyl-2-butenyl 4-diphosphate + H2O + Oxidized flavodoxin <=> 2-C-Methyl-D-erythritol 2,4-cyclodiphosphate + Reduced flavodoxin (R10859, EC 1.17.7.3). Catalysed by (E)-4-hydroxy-3-methylbut-2-enyl-diphosphate synthase: ispG.
7) 1-Hydroxy-2-methyl-2-butenyl 4-diphosphate <=> Isopentenyl diphosphate. 1-Hydroxy-2-methyl-2-butenyl 4-diphosphate + 2 Reduced ferredoxin + 2 H+ <=> Isopentenyl diphosphate + 2 Oxidized ferredoxin + H2O (R05884, EC 1.17.7.4). Catalysed by 4-hydroxy-3-methylbut-2-en-1-yl diphosphate reductase: JD108_04140.
8) Isopentenyl diphosphate <=> Dimethylallyl diphosphate (R01123, EC 5.3.3.2). Catalysed by isopentenyl-diphosphate Delta-isomerase: JD108_12535.

Reaction sequence 9:
1) L-Glutamyl-tRNA(Glu) <=> (S)-4-Amino-5-oxopentanoate. L-Glutamyl-tRNA(Glu) + NADPH + H+ <=> (S)-4-Amino-5-oxopentanoate + tRNA(Glu) + NADP+ (R04109, EC 1.2.1.70). Catalysed by glutamyl-tRNA reductase: JD108_15650.
2) (S)-4-Amino-5-oxopentanoate <=> 5-Aminolevulinate. 5-Aminolevulinate <=> (S)-4-Amino-5-oxopentanoate (R02272, EC 5.4.3.8). Catalysed by glutamate-1-semialdehyde 2,1-aminomutase: JD108_05190, hemL (JD108_15625), JD108_18245.
3) 5-Aminolevulinate <=> Porphobilinogen. 2 5-Aminolevulinate <=> Porphobilinogen + 2 H2O (R00036, EC 4.2.1.24). Catalysed by porphobilinogen synthase: hemB (JD108_15630).
4) Porphobilinogen <=> Hydroxymethylbilane. 4 Porphobilinogen + H2O <=> Hydroxymethylbilane + 4 Ammonia (R00084, EC 2.5.1.61). Catalysed by hydroxymethylbilane synthase: hemC (JD108_15640).
5) Hydroxymethylbilane <=> Uroporphyrinogen III. Hydroxymethylbilane <=> Uroporphyrinogen III + H2O (R03165, EC 4.2.1.75). Catalysed by uroporphyrinogen III methyltransferase / synthase: JD108_15635.
6) Uroporphyrinogen III <=> Coproporphyrinogen III. Uroporphyrinogen III <=> Coproporphyrinogen III + 4 CO2 (R03197, EC 4.1.1.37). Catalysed by uroporphyrinogen decarboxylase: hemE (JD108_15570).
7) Coproporphyrinogen III <=> Coproporphyrin III. Coproporphyrinogen III + 3 Oxygen <=> Coproporphyrin III + 3 Hydrogen peroxide (R04178, EC 1.3.3.15). Catalysed by protoporphyrinogen/coproporphyrinogen III oxidase: hemY (JD108_15560).
8) Coproporphyrin III <=> Fe-coproporphyrin III. Fe-coproporphyrin III + 2 H+ <=> Coproporphyrin III + Fe2+ (R11329, EC 4.99.1.9). Catalysed by protoporphyrin/coproporphyrin ferrochelatase: hemH (JD108_15565).
9) Fe-coproporphyrin III <=> Heme. Fe-coproporphyrin III + 2 Hydrogen peroxide <=> Heme + 2 CO2 + 4 H2O (R11522, EC 1.3.98.5). Catalysed by hydrogen peroxide-dependent heme synthase: JD108_05545.

Name of this pathway: Metabolic pathways - Brevibacillus composti
KEGG pathway bcop01100
Class: Pathway map
